AGORA2 Salmonella enterica subsp enterica serovar Agona str 31 H 09: Methane metabolism
Organism: Salmonella enterica subsp enterica serovar Agona str 31 H 09
5 reactions and 6 genes.

1. 6-phospho-3-hexuloisomerase (6P3HXI), EC 5.3.1.27
   D-arabino-6-Phospho-hex-3-ulose <=> D-Fructose 6-phosphate  (cytosol)
   Genes: SA31_RS12800 or (WP_001149561.1 or SA31_RS14085)
   MetaNetX MNXR85335

2. alpha,beta-Dihydroxyethyl-TPP:formaldehyde glycolaldehydetransferase (FALDGAT)
   alpha,beta-Dihydroxyethyl-ThDP + formaldehyde <=> glycerone + proton + Thiamine diphosphate  (cytosol)
   Genes: WP_000006778.1

3. D-Xylulose-5-phosphate:formaldehyde glycolaldehydetransferase (X5PGAT)
   formaldehyde + D-xylulose 5-phosphate(2-) <=> glycerone + Glyceraldehyde 3-phosphate  (cytosol)
   Genes: WP_000006778.1

4. formaldehyde dehydrogenase (FALDH2), EC 1.1.1, 1.1.1.284
   hydroxymethylglutathione + Nicotinamide adenine dinucleotide <=> S-formylglutathionate(1-) + proton + Nicotinamide adenine dinucleotide - reduced  (cytosol)
   Genes: SA31_RS18225
   MetaNetX MNXR2062

5. S-(hydroxymethyl)glutathione:NADP+ oxidoreductase (SHMGTyOX), EC 1.1.1.284
   S-(hydroxymethyl)glutathione(1-) + Nicotinamide adenine dinucleotide phosphate <=> S-formylglutathionate(1-) + proton + Nicotinamide adenine dinucleotide phosphate - reduced  (cytosol)
   Genes: WP_000646110.1 or SA31_RS18225
   MetaNetX MNXR8605

Genes: SA31_RS12800, WP_001149561.1, SA31_RS14085, WP_000006778.1, SA31_RS18225, WP_000646110.1